KBase model GCF_000255535.1: Pyruvate metabolism
Organism: Rahnella aquatilis HX2
14 reactions and 26 genes.
The model file names no subsystems; reactions are grouped by the subsystem or pathway that their identifiers have in BiGG, VMH, KEGG or MetaCyc, so a group may be only a fragment of its pathway.

- H2O + NAD + L-Lactaldehyde <=> NADH + 2 H+ + L-Lactate in the cytosol. (S)-lactaldehyde:NAD+ oxidoreductase (EC 1.2.1.-, 1.2.1.21, 1.2.1.22), encoded by Q7S_RS19405 or Q7S_RS24070.
- 2 Cytochrome c3+ + L-Lactate <=> Pyruvate + 2 H+ + 2 Cytochrome c2+ in the cytosol. (S)-Lactate:ferricytochrome-c 2-oxidoreductase (EC 1.1.2.3), encoded by Q7S_RS16225 and Q7S_RS10910 and Q7S_RS24500.
- 2 Cytochrome c3+ + D-Lactate <=> Pyruvate + 2 H+ + 2 Cytochrome c2+ in the cytosol. (R)-Lactate:ferricytochrome-c 2-oxidoreductase (EC 1.1.2.4), encoded by Q7S_RS10530 and Q7S_RS15330.
- H2O + ATP + Pyruvate => Phosphate + AMP + Phosphoenolpyruvate + 3 H+ in the cytosol. ATP:pyruvate,water phosphotransferase (EC 2.7.9.2), encoded by Q7S_RS13840.
- Phosphate + Oxaloacetate + H+ <=> H2O + CO2 + Phosphoenolpyruvate in the cytosol. phosphate:oxaloacetate carboxy-lyase (adding phosphate;phosphoenolpyruvate-forming) (EC 4.1.1.31), encoded by Q7S_RS21780.
- NAD + D-Lactate <=> NADH + Pyruvate + H+ in the cytosol. (R)-Lactate:NAD+ oxidoreductase (EC 1.1.1.28), encoded by Q7S_RS15330 and Q7S_RS10530.
- Acetyl-CoA + Formate <=> CoA + Pyruvate in the cytosol. Acetyl-CoA:formate C-acetyltransferase (EC 2.3.1.54), encoded by (Q7S_RS12800 and Q7S_RS21070 and Q7S_RS17195 and Q7S_RS07270) or (Q7S_RS07090 and Q7S_RS21075 and Q7S_RS12795).
- H2O + Acetylphosphate => Phosphate + Acetate + H+ in the cytosol. Acetyl phosphate phosphohydrolase (EC 3.6.1.7), encoded by Q7S_RS07560.
- H2O + (R)-S-Lactoylglutathione => GSH + H+ + D-Lactate in the cytosol. (R)-S-Lactoylglutathione hydrolase (EC 3.1.2.6), encoded by Q7S_RS04400.
- (R)-S-Lactoylglutathione <=> GSH + 2-Oxopropanal in the cytosol. (R)-S-Lactoylglutathione methylglyoxal-lyase (isomerizing) (EC 4.4.1.5), encoded by Q7S_RS24905 and Q7S_RS13715.
- H2O + Acetyl-CoA + Glyoxalate => CoA + H+ + L-Malate in the cytosol. acetyl-CoA:glyoxylate C-acetyltransferase (thioester-hydrolysing, carboxymethyl-forming) (EC 2.3.3.9, 4.1.3.2), encoded by Q7S_RS20730.
- FAD + H+ + L-Malate <=> Oxaloacetate + FADH2 in the cytosol. (S)-Malate:(acceptor) oxidoreductase (EC 1.1.5.4), encoded by Q7S_RS00625 and Q7S_RS00660.
- NAD + L-Malate => NADH + CO2 + Pyruvate in the cytosol. (S)-malate:NAD+ oxidoreductase (decarboxylating) (EC 1.1.1.38, 1.1.1.39), encoded by Q7S_RS06890 and Q7S_RS25010.
- NADP + L-Malate => NADPH + CO2 + Pyruvate in the cytosol. (S)-Malate:NADP+ oxidoreductase(oxaloacetate-decarboxylating) (EC 1.1.1.40), encoded by Q7S_RS05245.

Genes: Q7S_RS00625, Q7S_RS00660, Q7S_RS10530, Q7S_RS15330, Q7S_RS13840, Q7S_RS21780, Q7S_RS16225, Q7S_RS10910, Q7S_RS24500, Q7S_RS19405, Q7S_RS24070, Q7S_RS06890, Q7S_RS25010, Q7S_RS07560, Q7S_RS05245, Q7S_RS04400, Q7S_RS12800, Q7S_RS21070, Q7S_RS17195, Q7S_RS07270, Q7S_RS07090, Q7S_RS21075, Q7S_RS12795, Q7S_RS20730, Q7S_RS24905, Q7S_RS13715